Pichia stipitis (ModelSEED/ModelSEEDDatabase): Sulfur metabolism
Organism: Scheffersomyces stipitis
6 reactions.

1. adenosine 3',5'-bisphosphate,sulfite:oxidized-thioredoxin oxidoreductase (3'-phosphoadenosine-5'-phosphosulfate -forming) (r292)
   Thioredoxin + 3'-Phosphoadenylyl sulfate => Sulfite + Thioredoxin disulfide + Adenosine 3',5'-bisphosphate  (c)

2. hydrogen-sulfide:NADP+ oxidoreductase (r285)
   3 H+ + 3 NADPH + Sulfite => 3 H2O + 3 NADP+ + Hydrogen sulfide  (c)

3. Hydrogen-sulfide:ferredoxin oxidoreductase (r293)
   6 H+ + Sulfite + 6 Reduced ferredoxin => 3 H2O + Hydrogen sulfide + 6 Oxidized ferredoxin  (c)

4. Adenosine 3',5'-bisphosphate 3'-phosphohydrolase (r741)
   H2O + Adenosine 3',5'-bisphosphate => Orthophosphate + AMP  (c)

5. ATP:sulfate adenylyltransferase (r601)
   ATP + Sulfate => Diphosphate + Adenylyl sulfate  (c)

6. 3'-Phospho-5'-adenylyl sulfate 3'-phosphohydrolase (r740)
   H2O + 3'-Phosphoadenylyl sulfate => Orthophosphate + Adenylyl sulfate  (c)